Pathway: Biosynthesis of various plant secondary metabolites - Rhizobium etli CIAT 652
KEGG pathway rec00999
Organism: Rhizobium etli CIAT 652 (Prokaryotes > Bacteria > Alphaproteobacteria > Rhizobium)
The steps and any description are KEGG's general ones. This genome's genes are matched to them by orthology.
Class: Metabolism > Biosynthesis of other secondary metabolites

## Reactions
* L-Methionine => S-Adenosyl-L-methionine. Orthophosphate + Diphosphate + S-Adenosyl-L-methionine <=> ATP + L-Methionine + H2O (R00177, EC 2.5.1.6). Catalysed by S-adenosylmethionine synthetase: metK (RHECIAT_CH0000410).
* cis-beta-D-Glucosyl-2-hydroxycinnamate => cis-2-Hydroxycinnamate. cis-beta-D-Glucosyl-2-hydroxycinnamate + H2O <=> cis-2-Hydroxycinnamate + D-Glucose (R04998, EC 3.2.1.21). Catalysed by beta-glucosidase: bglSc (RHECIAT_PC0000698), bglSb (RHECIAT_PB0000060); beta-glucosidase: bglSch (RHECIAT_CH0003911).
* 3-Dehydroshikimate => 3,5-Dehydroshikimate. 3-Dehydroshikimate + NADP+ <=> 3,5-Dehydroshikimate + NADPH + H+ (R12885, EC 1.1.1.25). Catalysed by shikimate dehydrogenase: aroE (RHECIAT_CH0000004).
